AGORA2 Escherichia coli KTE134: Vitamin B2 metabolism
Organism: Escherichia coli KTE134
16 reactions and 21 genes.

1. 3,4-Dihydroxy-2-butanone-4-phosphate synthase, EC 4.1.99.12
   D-ribulose 5-phosphate(2-) -> 3,4-dihydroxy-2-butanone 4-phosphate + Formate + proton  (cytosol)
   Genes: 1182717.3.1461_6.peg

2. riboflavin synthase, EC 2.5.1.9
   4-(1-D-Ribitylamino)-5-aminouracil + 3,4-dihydroxy-2-butanone 4-phosphate -> 6,7-Dimethyl-8-(1-D-ribityl)lumazine + 2 Water + hydrogenphosphate  (cytosol)
   Genes: 1182717.3.3075_8.peg

3. riboflavin synthase, EC 2.5.1.9
   2 6,7-Dimethyl-8-(1-D-ribityl)lumazine -> 4-(1-D-Ribitylamino)-5-aminouracil + Riboflavin  (cytosol)
   Genes: 1182717.3.4921_10.peg

4. CTP:riboflavin 5-phosphotransferase
   CTP + Riboflavin <-> CDP + FMN + proton  (cytosol)
   Genes: WP_001309778.1

5. Acid Phosphatase (FMN), EC 3.1.3.2
   FMN + Water -> hydrogenphosphate + Riboflavin  (cytosol)
   Genes: WP_000114248.1

6. Riboflavin Kinase, EC 2.7.1.26
   ATP + Riboflavin -> ADP + FMN + proton  (cytosol)
   Genes: 1182717.3.2645_19_17.peg

7. FMN Adenylyltransferase, EC 2.7.7.2
   ATP + FMN + proton -> Flavin adenine dinucleotide oxidized + Diphosphate  (cytosol)
   Genes: 1182717.3.2645_19_17.peg

8. FMN reductase, EC 1.5.1.29
   FMN + proton + Nicotinamide adenine dinucleotide - reduced -> Reduced FMN + Nicotinamide adenine dinucleotide  (cytosol)
   Genes: A1YK_RS07215 or WP_001028095.1

9. diaminohydroxyphosphoribosylaminopryrimidine deaminase (25drapp), EC 3.5.4.26
   2,5-Diamino-6-(ribosylamino)-4-(3H)-pyrimidinone 5-phosphate + Water + proton -> 5-Amino-6-(5-phosphoribosylamino)uracil + Ammonium  (cytosol)
   Genes: 1182717.3.3074_2_5.peg

10. 5-amino-6-(5-phosphoribosylamino)uracil reductase, EC 1.1.1.193
   5-Amino-6-(5-phosphoribosylamino)uracil + proton + Nicotinamide adenine dinucleotide phosphate - reduced -> 5-Amino-6-(5-phosphoribitylamino)uracil + Nicotinamide adenine dinucleotide phosphate  (cytosol)
   Genes: 1182717.3.3074_2_5.peg

11. pyrimidine phosphatase, EC 3.1.3.-
   5-Amino-6-(5-phosphoribitylamino)uracil + Water -> 4-(1-D-Ribitylamino)-5-aminouracil + hydrogenphosphate  (cytosol)
   Genes: WP_001309561.1

12. Ferroxidase, EC 1.16.3.1
   4 Fe2+ + 4 proton + O2 -> 4 Fe3+ + 2 Water  (cytosol)
   Genes: A1YK_RS07880

13. GTP cyclohydrolase II, EC 3.5.4.25
   GTP + 3 Water -> 2,5-Diamino-6-hydroxy-4-(5-phosphoribosylamino)-pyrimidine + Formate + 2 proton + Diphosphate  (cytosol)
   Genes: 1182717.3.4112.peg

14. diaminohydroxyphosphoribosylaminopyrimidine deaminase, EC 3.5.4.26
   2,5-Diamino-6-hydroxy-4-(5-phosphoribosylamino)-pyrimidine + Water + proton -> 5-Amino-6-(5-phosphoribosylamino)uracil + Ammonium  (cytosol)
   Genes: (A1YK_RS10280 and A1YK_RS10280) or (WP_001377034.1 or A1YK_RS16485)

15. GTP diphosphokinase, EC 2.7.6.5
   ATP + GTP -> AMP + Guanosine 3-diphosphate 5-triphosphate + proton  (cytosol)
   Genes: A1YK_RS15905 or A1YK_RS20810 or WP_000226815.1

16. 5-Nucleotidase (dTMP), EC 3.1.3.35, 3.1.3.5, 3.1.3.89
   Water + NMN -> hydrogenphosphate + N-Ribosylnicotinamide  (cytosol)
   Genes: (A1YK_RS09950 or A1YK_RS22300) or A1YK_RS22875